workspaceFinalTests12thSep (franciscozorrilla/Chalmers-iGEM2018): Nitrogen metabolism
Organism: an organism or community that the file does not name
4 reactions and 5 genes.

reaction | equation | compartment | EC | gene rule | PMID
r_0470: glutamate dehydrogenase (NAD) | H2O + L-glutamate + NAD -> 2-oxoglutarate + ammonium + H+ + NADH | system | 1.4.1.2 | KQC45159.1 | -
r_0471: glutamate dehydrogenase (NADP) | 2-oxoglutarate + ammonium + H+ + NADPH -> H2O + L-glutamate + NADP(+) | system | 1.4.1.4 | KQC40809.1 or KQC45699.1 | -
r_0476: glutamine synthetase | ammonium + ATP + L-glutamate -> ADP + H+ + L-glutamine + phosphate | system | 6.3.1.2 | KQC40652.1 | -
r_0472: glutamate synthase (NADH2) | 2-oxoglutarate + H+ + L-glutamine + NADH -> 2 L-glutamate + NAD | system | 1.4.1.14 | KQC45118.1 | -